C5-Branched dibasic acid metabolism in Klebsiella oxytoca
Subsystem of 571.376 (emmamglass/ProbioticsAndWomensHealth), a genome-scale metabolic model of Klebsiella oxytoca. It holds 4 reactions and 7 genes.
The model file names no subsystems; reactions are grouped by the subsystem or pathway that their identifiers have in BiGG, VMH, KEGG or MetaCyc, so a group may be only a fragment of its pathway.
Gene identifiers with a prefix, such as kox:KOX_14680, appear to be sequence matches in KEGG and can belong to other species.

1. L-threo-3-Methylaspartate carboxy-aminomethylmutase, EC 5.4.99.1
   L-threo-3-Methylaspartate <=> L-Glutamate  (cytosol)
   Genes: kox:KOX_14680 or kox:KOX_14670

2. Succinyl-CoA:citramalate CoA-transferase, EC 2.8.3.20, 2.8.3.7
   Itaconate + Succinyl-CoA <=> Itaconyl-CoA + Succinate  (cytosol)
   Genes: msub:BK009_09300

3. Itaconate--CoA ligase (ADP-forming), EC 6.2.1.5
   ATP + CoA + Itaconate <=> ADP + Phosphate + Itaconyl-CoA  (cytosol)
   Genes: kox:KOX_14605 or sphn:BV902_06235 or kox:KOX_14600

4. L-threo-3-Methylaspartate ammonia-lyase, EC 4.3.1.2
   L-threo-3-Methylaspartate => Mesaconate + NH3  (cytosol)
   Genes: koe:A225_1756

Genes: kox:KOX_14680, kox:KOX_14670, msub:BK009_09300, kox:KOX_14605, sphn:BV902_06235, kox:KOX_14600, koe:A225_1756